Terrisporobacter.1_gf (freiburgermsu/MSCommunity): molybdenum cofactor biosynthesis
Organism: an organism or community that the file does not name
4 reactions and 6 genes.
The model file names no subsystems; reactions are grouped by the subsystem or pathway that their identifiers have in BiGG, VMH, KEGG or MetaCyc, so a group may be only a fragment of its pathway.

reaction | equation | compartment | EC | gene rule | PMID
ATP phosphohydrolase (molybdate-importing) | H2O [cytosol] + ATP [cytosol] + Molybdate [extracellular] → ADP [cytosol] + Phosphate [cytosol] + H+ [cytosol] + Molybdate [cytosol] | several | 3.6.3.29, 3.A.1.8.- | (a039c1ac15b3f4bc5cf1db8a5f1cc0fd_158 and a039c1ac15b3f4bc5cf1db8a5f1cc0fd_3223) or a039c1ac15b3f4bc5cf1db8a5f1cc0fd_744 | -
adenylyl-molybdopterin:molybdate molybdate transferase (AMP-forming) | Molybdate + 5'-O-{[({[(5aR,8R,9aR)-2-amino-4-oxo-6-sulfanyl-7-sulfido-3,5,5a,8,9a,10-hexahydro-4H-pyrano[3,2-g]pteridin-8-yl]methoxy}phosphinato)oxy]phosphinato}adenosine → H+ + H2O + AMP + Mo-molybdopterin | cytosol | 2.10.1.1 | a039c1ac15b3f4bc5cf1db8a5f1cc0fd_579 | -
[c0] | H2O + (8S)-3',8-cyclo-7,8-dihydroguanosine 5'-triphosphate ⇌ PPi + 8-amino-2,12,12-trihydroxy-4,4a,5a,6,9,10,11,11a,12,12a-decahydro-[1,3,2]dioxaphosphinino[4',5':5,6]pyrano[3,2-g]pteridine 2-oxide | cytosol | 4.6.1.17 | a039c1ac15b3f4bc5cf1db8a5f1cc0fd_2384 | -
ATP:molybdopterin adenylyltransferase | ATP + Molybdopterin ⇌ PPi + 5'-O-{[({[(5aR,8R,9aR)-2-amino-4-oxo-6-sulfanyl-7-sulfido-3,5,5a,8,9a,10-hexahydro-4H-pyrano[3,2-g]pteridin-8-yl]methoxy}phosphinato)oxy]phosphinato}adenosine | cytosol | 2.7.7.75 | a039c1ac15b3f4bc5cf1db8a5f1cc0fd_1391 | -

Genes: a039c1ac15b3f4bc5cf1db8a5f1cc0fd_158, a039c1ac15b3f4bc5cf1db8a5f1cc0fd_3223, a039c1ac15b3f4bc5cf1db8a5f1cc0fd_744, a039c1ac15b3f4bc5cf1db8a5f1cc0fd_2384, a039c1ac15b3f4bc5cf1db8a5f1cc0fd_579, a039c1ac15b3f4bc5cf1db8a5f1cc0fd_1391